One subsystem of Context-specific HBEC model from Recon3D via FASTCORE (MSBIDynamics/HMPV-Host-VBOF), a genome-scale metabolic model of Homo sapiens: 3 reactions and 6 genes.
The model file names no subsystems; reactions are grouped by the subsystem or pathway that their identifiers have in BiGG, VMH, KEGG or MetaCyc, so a group may be only a fragment of its pathway.

- H2O + Lactose → D-Galactose + D-Glucose in the extracellular space. B-galactosidase, extracellular (EC 3.2.1.23, 3.2.1.108), encoded by LCT or GLB1. Rhea 10077, 10078; KEGG R06114, R01100; MetaNetX MNXR101000.
- D-Glucose + UDPgalactose → H+ + Lactose + UDP in the golgi apparatus. UDPgalactose:D-glucose 4-beta-D-galactosyltransferase, Golgi apparatus (EC 2.4.1.22), encoded by (LALBA and B4GALT1) or B4GALT2 or B4GALT2. Rhea 12406, 12404; KEGG R06067, R00503; MetaNetX MNXR105080.
- Alpha-D-Galactose 1-phosphate + H+ + UTP ⇌ Diphosphate + UDPgalactose in the cytosol. Galactose 1 phosphate uridylyltransferase (EC 2.7.7.10, 2.7.7.64), encoded by GALT or GALT or GALT. Rhea 14211, 14210; KEGG R00502; MetaNetX MNXR100014.

Subsystem: Galactose metabolism